One subsystem of KBase model GCF_000092365.1, a genome-scale metabolic model of Arcanobacterium haemolyticum DSM 20595: 11 reactions and 2 genes.
The model file names no subsystems; reactions are grouped by the subsystem or pathway that their identifiers have in BiGG, VMH, KEGG or MetaCyc, so a group may be only a fragment of its pathway.

1. 2-methylpropanoyl-CoA:enzyme N6-(dihydrolipoyl)lysine S-(2-methylpropanoyl)transferase, EC 2.3.1.168
   Dihydrolipoamide + Isobutyryl-CoA <=> CoA + S-(2-Methylpropionyl)-dihydrolipoamide  (cytosol)
   Genes: ARCH_RS03735
   KEGG R02662

2. 3-methylbutanoyl-CoA:enzyme N6-(dihydrolipoyl)lysine S-(3-methylbutanoyl)transferase, EC 2.3.1.168
   Dihydrolipoamide + Isovaleryl-CoA <=> CoA + S-(3-Methylbutanoyl)-dihydrolipoamide-E  (cytosol)
   Genes: ARCH_RS03735
   KEGG R04097

3. acetyl-CoA:propanoyl-CoA 2-C-acetyltransferase, EC 2.3.1.16, 2.3.1.9
   Acetyl-CoA + Propionyl-CoA <=> CoA + 2-Methylacetoacetyl-CoA  (cytosol)
   Genes: ARCH_RS05395
   KEGG R00927

4. (2S,3S)-3-hydroxy-2-methylbutanoyl-CoA:NAD+ oxidoreductase, EC 1.1.1.178, 1.1.1.35
   NADH + H+ + 2-Methylacetoacetyl-CoA => NAD + 2-methyl-3-hydroxy-butyryl-CoA  (cytosol)
   KEGG R04203

5. (2S,3S)-3-Hydroxy-2-methylbutanoyl-CoA hydro-liase, EC 4.2.1.17
   2-methyl-3-hydroxy-butyryl-CoA => H2O + Tiglyl-CoA  (cytosol)
   KEGG R04204

6. (S)-2-methylbutanoyl-CoA:enzyme N6-(dihydrolipoyl)lysine S-(2-methylbutanoyl)transferase, EC 2.3.1.168
   Dihydrolipoamide + 2-Methylbutyryl-CoA <=> CoA + S-(2-Methylbutanoyl)-dihydrolipoamide-E  (cytosol)
   Genes: ARCH_RS03735
   KEGG R03174

7. L-leucine:NAD+ oxidoreductase(deaminating), EC 1.4.1.9
   NADH + NH3 + H+ + 4MOP => H2O + NAD + L-Leucine  (cytosol)
   KEGG R01088

8. (S)-3-Hydroxy-3-methylglutaryl-CoA hydro-lyase (trans-3-methylglutaconyl-CoA-forming), EC 4.2.1.18
   HMG-CoA => H2O + 3-Methylglutaconyl-CoA  (cytosol)
   KEGG R02085

9. 3-Methylcrotonoyl-CoA:carbon-dioxide ligase (ADP-forming), EC 6.4.1.4
   ADP + Phosphate + H+ + 3-Methylglutaconyl-CoA => ATP + H2CO3 + Dimethylacryloyl-CoA  (cytosol)
   KEGG R04138

10. L-Valine:NAD+ oxidoreductase(deaminating), EC 1.4.1.-, 1.4.1.23, 1.4.1.9
   NADH + NH3 + H+ + 3-Methyl-2-oxobutanoate => H2O + NAD + L-Valine  (cytosol)
   KEGG R01434

11. L-Isoleucine:2-oxoglutarate aminotransferase, EC 2.6.1.42
   L-Glutamate + 3MOP => 2-Oxoglutarate + L-Isoleucine  (cytosol)
   KEGG R02199

Genes: ARCH_RS03735, ARCH_RS05395

Subsystem: Valine, leucine and isoleucine degradation